Purine metabolism in an organism or community that the file does not name
Subsystem of allOutput (diCenzo-GC/S_meliloti_pSymA_swapping), a genome-scale metabolic model of an organism or community that the file does not name. It holds 72 reactions and 113 genes.
The model file names no subsystems; reactions are grouped by the subsystem or pathway that their identifiers have in BiGG, VMH, KEGG or MetaCyc, so a group may be only a fragment of its pathway.

1. ATP phosphohydrolase (protein-secreting) (rxn00062_c0), EC 3.6.1.15, 3.6.1.3, 3.6.1.5
   H2O + ATP → H+ + Phosphate + ADP  (cytosol)
   Genes: unknown gene

2. ATP pyrophosphate-lyase (cyclizing) (rxn00065_c0), EC 4.6.1.1
   ATP → PPi + cAMP  (cytosol)
   Genes: (Annotated_BL225C.CDS.10902 or Annotated_BL225C.CDS.13080 or smc04307 or Annotated_BL225C.CDS.10703 or Annotated_BL225C.CDS.11885 or smc01491 or smc02285 or Annotated_BL225C.CDS.12629 or smc03985 or smc03937 or Annotated_BL225C.CDS.13521 or smc01818 or Annotated_BL225C.CDS.12183 or smc04292 or smc04343 or Annotated_BL225C.CDS.11252 or Annotated_BL225C.CDS.11879 or Annotated_BL225C.CDS.12859 or smc04172 or smc03099 or Annotated_BL225C.CDS.13027 or Annotated_BL225C.CDS.11331 or Annotated_BL225C.CDS.13124 or smc00621 or smc02176 or Annotated_BL225C.CDS.6898 or smc01198 or smc00339 or Annotated_BL225C.CDS.13467) or ((smc04307 or smc01491 or smc02285 or smc03985 or smc03937 or smc01818 or smc04292 or smc04343 or smc04172 or smc03099 or smc00621 or smc02176 or smc01198 or smc00339) or (Annotated_BL225C.CDS.11315 or Annotated_BL225C.CDS.11224 or Annotated_BL225C.CDS.4448 or Annotated_BL225C.CDS.11293 or Annotated_BL225C.CDS.11031 or Annotated_BL225C.CDS.3903 or Annotated_BL225C.CDS.4433 or Annotated_BL225C.CDS.11236 or Annotated_BL225C.CDS.11247 or Annotated_BL225C.CDS.13421 or Annotated_BL225C.CDS.11313 or Annotated_BL225C.CDS.11234))

3. ATP:AMP phosphotransferase (rxn00097_c0), EC 2.7.4.3
   ATP + AMP ⇌ 2 ADP  (cytosol)
   Genes: smc01288 or (smc01288)

4. ATP:carbamate phosphotransferase (rxn00114), EC 2.7.2.2
   CO2 + NH3 + ATP ⇌ H+ + ADP + Carbamoylphosphate  (cytosol)
   Genes: Annotated_BL225C.CDS.11350

5. AMP phosphoribohydrolase (rxn00131_c0), EC 3.2.2.4
   H2O + AMP ⇌ Adenine + ribose-5-phosphate  (cytosol)
   Genes: smc02386 or (smc02386)

6. AMP:pyrophosphate phosphoribosyltransferase (rxn00139_c0), EC 2.4.2.7, 2.4.2.8
   Adenine + PRPP → PPi + AMP  (cytosol)
   Genes: smc02698 or (smc02698)

7. Adenine aminohydrolase (rxn00926_c0), EC 3.5.4.2
   H2O + H+ + Adenine → NH3 + HYXN  (cytosol)
   Genes: (Annotated_BL225C.CDS.12138 or smc01533 or Annotated_BL225C.CDS.12610 or Annotated_BL225C.CDS.12136) or ((smc01533))

8. IMP:pyrophosphate phosphoribosyltransferase (rxn00836_c0), EC 2.4.2.8
   PRPP + HYXN → PPi + IMP  (cytosol)
   Genes: smc00719 or (smc00719)

9. Inosine 5'-monophosphate phosphohydrolase (rxn00831_c0), EC 3.1.3.5, 3.1.3.99
   H2O + IMP → H+ + Phosphate + Inosine  (cytosol)
   Genes: smc04018 or (smc04018)

10. Inosine ribohydrolase (rxn01299_c0), EC 3.2.2.1, 3.2.2.2, 3.2.2.8
   H2O + Inosine ⇌ D-Ribose + HYXN  (cytosol)
   Genes: (smc03175 or smc01105 or Annotated_BL225C.CDS.12611) or ((smc03175 or smc01105) or (Annotated_BL225C.CDS.11971))

11. Adenosine ribohydrolase (rxn00927_c0), EC 3.2.2.1, 3.2.2.7, 3.2.2.8
   H2O + Adenosine ⇌ Adenine + D-Ribose  (cytosol)
   Genes: (smc03175 or smc01105 or Annotated_BL225C.CDS.12611) or ((smc03175 or smc01105) or (Annotated_BL225C.CDS.11971))

12. Guanosine ribohydrolase (rxn01226_c0), EC 3.2.2.1, 3.2.2.8
   H2O + Guanosine ⇌ D-Ribose + Guanine  (cytosol)
   Genes: (smc03175 or smc01105 or Annotated_BL225C.CDS.12611) or ((smc03175 or smc01105) or (Annotated_BL225C.CDS.11971))

13. Xanthosine ribohydrolase (rxn01545_c0), EC 3.2.2.1, 3.2.2.8
   H2O + Xanthosine ⇌ D-Ribose + XAN  (cytosol)
   Genes: (smc03175 or smc01105 or Annotated_BL225C.CDS.12611) or ((smc03175 or smc01105) or (Annotated_BL225C.CDS.11971))

14. Xanthine:NAD+ oxidoreductase (rxn01297_c0), EC 1.17.1.4
   NAD + H2O + HYXN ⇌ NADH + H+ + XAN  (cytosol)
   Genes: (Annotated_BL225C.CDS.12266 or Annotated_BL225C.CDS.12602) or (Annotated_BL225C.CDS.12264 or Annotated_BL225C.CDS.12601) or (Annotated_BL225C.CDS.12402 or Annotated_BL225C.CDS.12480 or Annotated_BL225C.CDS.12989 or Annotated_BL225C.CDS.10897)

15. xanthine:NAD+ oxidoreductase (rxn01522_c0), EC 1.1.1.204, 1.17.1.4
   NAD + H2O + XAN → NADH + H+ + Urate  (cytosol)
   Genes: (Annotated_BL225C.CDS.12266 or Annotated_BL225C.CDS.12602) or (Annotated_BL225C.CDS.12402 or Annotated_BL225C.CDS.12480 or Annotated_BL225C.CDS.12989 or Annotated_BL225C.CDS.10897)

16. XMP:pyrophosphate phosphoribosyltransferase (rxn01544_c0), EC 2.4.2.22, 2.4.2.8
   PRPP + XAN → PPi + XMP  (cytosol)
   Genes: (smc00719 or smc00945) or ((smc00719 or smc00945))

17. IMP:NAD+ oxidoreductase (rxn00834_c0), EC 1.1.1.205
   NAD + H2O + IMP ⇌ NADH + H+ + XMP  (cytosol)
   Genes: smc00815 or (smc00815 or (Annotated_BL225C.CDS.11278))

18. Xanthosine-5'-phosphate:L-glutamine amido-ligase (AMP-forming) (rxn00917_c0), EC 6.3.5.2
   H2O + ATP + L-Glutamine + XMP → PPi + H+ + L-Glutamate + AMP + GMP  (cytosol)
   Genes: smc00394 or smc00394

19. ATP:(d)GMP phosphotransferase (rxn00239_c0), EC 2.7.4.8
   ATP + GMP ⇌ ADP + GDP  (cytosol)
   Genes: (smc00577 or Annotated_BL225C.CDS.12553) or ((smc00577))

20. Guanosine 5'-monophosphate phosphohydrolase (rxn00913_c0), EC 3.1.3.5
   H2O + GMP → H+ + Phosphate + Guanosine  (cytosol)
   Genes: smc04018 or (smc04018)

21. guanosine:orthophosphate ribosyltransferase (rxn01548_c0), EC 2.4.2.1, 2.4.2.15
   H+ + Phosphate + Guanosine ⇌ Ribose 1-phosphate + Guanine  (cytosol)
   Genes: (smc00850 or smc04123) or ((smc00850 or smc04123))

22. GMP:pyrophosphate phosphoribosyltransferase (rxn00915_c0), EC 2.4.2.22, 2.4.2.7, 2.4.2.8
   PRPP + Guanine → PPi + GMP  (cytosol)
   Genes: (smc00719 or smc00945) or ((smc00719 or smc00945))

23. Guanine aminohydrolase (rxn01225_c0), EC 3.5.4.3
   H2O + H+ + Guanine → NH3 + XAN  (cytosol)
   Genes: Annotated_BL225C.CDS.12260 or Annotated_BL225C.CDS.12595

24. Xanthosine:orthophosphate ribosyltransferase (rxn01649_c0), EC 2.4.2.-, 2.4.2.1
   H+ + Phosphate + Xanthosine ⇌ Ribose 1-phosphate + XAN  (cytosol)
   Genes: (smc00850 or smc04123) or ((smc00850 or smc04123))

25. Adenosine:orthophosphate ribosyltransferase (rxn01138_c0), EC 2.4.2.1
   H+ + Phosphate + Adenosine ⇌ Adenine + Ribose 1-phosphate  (cytosol)
   Genes: (smc00850 or smc04123) or ((smc00850 or smc04123))

26. Deoxyadenosine:orthophosphate ribosyltransferase (rxn01859_c0), EC 2.4.2.1
   H+ + Phosphate + Deoxyadenosine ⇌ Adenine + deoxyribose-1-phosphate  (cytosol)
   Genes: (smc00850 or smc04123) or ((smc00850 or smc04123))

27. Deoxyguanosine:orthophosphate ribosyltransferase (rxn01446_c0), EC 2.4.2.1, 2.4.2.4
   H+ + Phosphate + Deoxyguanosine ⇌ Guanine + deoxyribose-1-phosphate  (cytosol)
   Genes: (smc00850 or smc04123) or ((smc00850 or smc04123))

28. Deoxyinosine:orthophosphate ribosyltransferase (rxn01985_c0), EC 2.4.2.1, 2.4.2.4
   H+ + Phosphate + Deoxyinosine ⇌ HYXN + deoxyribose-1-phosphate  (cytosol)
   Genes: (smc00850 or smc04123) or ((smc00850 or smc04123))

29. inosine:orthophosphate ribosyltransferase (rxn01358_c0), EC 2.4.2.1, 2.4.2.15
   H+ + Phosphate + Inosine ⇌ Ribose 1-phosphate + HYXN  (cytosol)
   Genes: (smc00850 or smc04123) or ((smc00850 or smc04123))

30. Xanthosine 5'-phosphate phosphohydrolase (rxn01961_c0), EC 3.1.3.5
   H2O + XMP → H+ + Phosphate + Xanthosine  (cytosol)
   Genes: smc04018 or (smc04018)

31. IMP 1,2-hydrolase (decyclizing) (rxn00832_c0), EC 2.1.2.3, 3.5.4.10
   H2O + IMP ⇌ FAICAR  (cytosol)
   Genes: (smc04088 and smc04088) or ((smc04088 and smc04088))

32. 10-Formyltetrahydrofolate:5'-phosphoribosyl-5-amino-4- (rxn03137_c0), EC 2.1.2.3
   10-Formyltetrahydrofolate + AICAR ⇌ Tetrahydrofolate + FAICAR  (cytosol)
   Genes: (smc04088 and smc04088) or ((smc04088 and smc04088))

33. 10-Formyltetrahydrofolate:5'-phosphoribosylglycinamide (rxn03004_c0), EC 2.1.2.2
   10-Formyltetrahydrofolate + GAR ⇌ Tetrahydrofolate + H+ + N-Formyl-GAR  (cytosol)
   Genes: smc00614 or (smc00614)

34. 5'-Phosphoribosylformylglycinamide:L-glutamine amido-ligase (rxn03084_c0), EC 6.3.5.3
   H2O + ATP + L-Glutamine + N-Formyl-GAR → H+ + Phosphate + ADP + L-Glutamate + 5'-Phosphoribosylformylglycinamidine  (cytosol)
   Genes: (smc00494 and smc00488 and smc00493) or ((smc00494 and smc00488 and smc00493))

35. 2-(Formamido)-N1-(5-phosphoribosyl)acetamidine cyclo-ligase (rxn02937_c0), EC 6.3.3.1
   ATP + 5'-Phosphoribosylformylglycinamidine ⇌ H+ + Phosphate + ADP + AIR  (cytosol)
   Genes: smc00615 or (smc00615)

36. IMP:L-aspartate ligase (GDP-forming) (rxn00838_c0), EC 6.3.4.4
   GTP + L-Aspartate + IMP → 2 H+ + Phosphate + GDP + Adenylosuccinate  (cytosol)
   Genes: smc00643 or (smc00643 or (Annotated_BL225C.CDS.10831))

37. N6-(1,2-Dicarboxyethyl)AMP AMP-lyase (rxn00800_c0), EC 4.3.2.2
   Adenylosuccinate ⇌ AMP + Fumarate  (cytosol)
   Genes: smc00508 or (smc00508)

38. 1-(5'-Phosphoribosyl)-5-amino-4-(N-succinocarboxamide)-imidazole (rxn03136_c0), EC 4.3.2.2
   SAICAR ⇌ Fumarate + AICAR  (cytosol)
   Genes: smc00508 or (smc00508)

39. Adenosine 5'-monophosphate phosphohydrolase (rxn00132_c0), EC 3.1.3.5
   H2O + AMP → H+ + Phosphate + Adenosine  (cytosol)
   Genes: smc04018 or (smc04018)

40. Adenosine aminohydrolase (rxn01137_c0), EC 3.5.4.4
   H2O + H+ + Adenosine → NH3 + Inosine  (cytosol)
   Genes: smc04120 or (smc04120)

41. ATP:nucleoside-diphosphate phosphatransferase (rxn00237_c0), EC 2.7.4.6
   ATP + GDP ⇌ ADP + GTP  (cytosol)
   Genes: smc00595 or (smc00595)

42. Guanosine-3',5'-bis(diphosphate) 3'-pyrophosphohydrolase (rxn00242_c0), EC 3.1.7.2
   H2O + Guanosine 3',5'-bis(diphosphate) → PPi + GDP  (cytosol)
   Genes: smc02659 or (smc02659)

43. ATP:GTP 3'-pyrophosphotransferase (rxn00303_c0), EC 2.7.6.5
   ATP + GTP ⇌ AMP + Guanosine 5'-triphosphate,3'-diphosphate  (cytosol)
   Genes: smc02659 or (smc02659)

44. ATP:sulfate adenylyltransferase (rxn00379_c0), EC 2.7.7.4
   H+ + ATP + Sulfate ⇌ PPi + APS  (cytosol)
   Genes: ((smc00091 or Annotated_BL225C.CDS.12661) or (Annotated_BL225C.CDS.12660 or smc00090)) or (((smc00091) or (smc00090)) or ((Annotated_BL225C.CDS.11562) or (Annotated_BL225C.CDS.11563)))

45. ATP:adenylylsulfate 3'-phosphotransferase (rxn00361_c0), EC 2.7.1.25
   ATP + APS ⇌ ADP + 3-phosphoadenylylsulfate  (cytosol)
   Genes: (Annotated_BL225C.CDS.12660) or ((Annotated_BL225C.CDS.11563))

46. ATP:nucleoside-diphosphate phosphatransferase (rxn00515_c0), EC 2.7.4.6
   ATP + IDP ⇌ ADP + ITP  (cytosol)
   Genes: smc00595 or (smc00595)

47. 5-Phosphoribosylamine:pyrophosphate phosphoribosyltransferase (rxn00790_c0), EC 2.4.2.14
   H2O + L-Glutamine + PRPP → PPi + L-Glutamate + 5-Phosphoribosylamine  (cytosol)
   Genes: smc00554 or (smc00554)

48. 5-Phospho-D-ribosylamine:glycine ligase (ADP-forming) (rxn02895_c0), EC 6.3.4.13
   ATP + Glycine + 5-Phosphoribosylamine → H+ + Phosphate + ADP + GAR  (cytosol)
   Genes: smc00993 or (smc00993)

49. ATP:AMP phosphotransferase (rxn01127_c0), EC 2.7.4.11, 2.7.4.3
   ATP + dAMP ⇌ ADP + dADP  (cytosol)
   Genes: smc01288 or (smc01288)

50. ATP:nucleoside-diphosphate phosphatransferase (rxn00839_c0), EC 2.7.4.6
   ATP + dADP ⇌ ADP + dATP  (cytosol)
   Genes: smc00595 or (smc00595)

51. 2'-Deoxyguanosine 5'-monophosphate phosphohydrolase (rxn01445_c0), EC 3.1.3.5
   H2O + dGMP → H+ + Phosphate + Deoxyguanosine  (cytosol)
   Genes: smc04018 or (smc04018)

52. dGTP triphosphohydrolase (rxn01352_c0), EC 3.1.5.1
   H2O + dGTP ⇌ H+ + Deoxyguanosine + Triphosphate  (cytosol)
   Genes: smc02074 or smc02074

53. 2'-Deoxyadenosine 5'-monophosphate phosphohydrolase (rxn01507_c0), EC 3.1.3.5
   H2O + dAMP ⇌ H+ + Phosphate + Deoxyadenosine  (cytosol)
   Genes: smc04018 or (smc04018)

54. Deoxyadenosine aminohydrolase (rxn01858_c0), EC 3.5.4.4
   H2O + H+ + Deoxyadenosine → NH3 + Deoxyinosine  (cytosol)
   Genes: smc04120 or (smc04120)

55. ATP:(d)GMP phosphotransferase (rxn01509_c0), EC 2.7.4.12, 2.7.4.8
   ATP + dGMP ⇌ ADP + dGDP  (cytosol)
   Genes: (smc00577 or Annotated_BL225C.CDS.12553) or ((smc00577))

56. ATP:nucleoside-diphosphate phosphatransferase (rxn01353_c0), EC 2.7.4.6
   ATP + dGDP ⇌ ADP + dGTP  (cytosol)
   Genes: smc00595 or (smc00595)

57. Allantoate amidinohydrolase (rxn01746_c0), EC 3.5.3.4
   H2O + Allantoate ⇌ Urea + Ureidoglycolate  (cytosol)
   Genes: Annotated_BL225C.CDS.12605

58. Urea amidohydrolase (rxn00101_c0), EC 3.5.1.5
   H2O + 2 H+ + Urea → CO2 + 2 NH3  (cytosol)
   Genes: ((smc01942 and smc01831 and smc01830 and smc01832) or (smc01939 and smc01941 and smc01837)) or (((smc01942 and smc01831 and smc01830 and smc01832) or (smc01939 and smc01941 and smc01837)))

59. (-)-Ureidoglycolate urea-lyase (rxn00562), EC 4.3.2.3
   Ureidoglycolate ⇌ Glyoxalate + Urea  (cytosol)
   Genes: Annotated_BL225C.CDS.12234

60. Ureidoglycolate amidohydrolase (decarboxylating) (rxn00327_c0), EC 3.5.1.116, 3.5.3.19
   H2O + 2 H+ + Ureidoglycolate → Glyoxalate + CO2 + 2 NH3  (cytosol)
   Genes: Annotated_BL225C.CDS.12234 or Annotated_BL225C.CDS.13550

61. (S)-Ureidoglycolate:NAD+ oxidoreductase (rxn02102_c0), EC 1.1.1.154, 1.1.1.350
   NAD + Ureidoglycolate ⇌ NADH + H+ + Oxalurate  (cytosol)
   Genes: Annotated_BL225C.CDS.11814

62. (S)-Ureidoglycolate:NADP+ oxidoreductase (rxn02103_c0), EC 1.1.1.154
   NADP + Ureidoglycolate ⇌ NADPH + H+ + Oxalurate  (cytosol)
   Genes: Annotated_BL225C.CDS.11814

63. Ureidoglycine aminohydrolase (rxn03842), EC 3.5.3.-, 3.5.3.26
   H2O + Ureidoglycine ⇌ NH3 + Ureidoglycolate  (cytosol)
   Genes: Annotated_BL225C.CDS.12246

64. 2',3'-Cyclic AMP 3'-nucleotidohydrolase (rxn02521_c0), EC 3.1.4.16
   H2O + 2',3'-Cyclic AMP → 3'-AMP  (cytosol)
   Genes: smc04449 or (smc04449)

65. 1-(5-Phospho-D-ribosyl)-5-amino-4-imidazolecarboxylate carboxy-lyase (rxn02938_c0), EC 4.1.1.21
   H+ + 5'-Phosphoribosyl-4-carboxy-5-aminoimidazole → CO2 + AIR  (cytosol)
   Genes: (smc04002 or smc04001) or ((smc04002 or smc04001))

66. 1-(5-Phosphoribosyl)-5-amino-4-carboxyimidazole:L-aspartate ligase (rxn03147_c0), EC 6.3.2.6
   ATP + L-Aspartate + 5'-Phosphoribosyl-4-carboxy-5-aminoimidazole → 2 H+ + Phosphate + ADP + SAICAR  (cytosol)
   Genes: smc00495 or (smc00495)

67. 2',3'-Cyclic GMP 3'-nucleotidohydrolase (rxn03483_c0), EC 3.1.4.16
   H2O + 2',3'-Cyclic GMP → Gp  (cytosol)
   Genes: smc04449 or (smc04449)

68. rxn04456 (rxn04456_c0), EC 4.1.1.-
   H+ + 5-Hydroxy-2-oxo-4-ureido-2,5-dihydro-1H-imidazole-5-carboxylate → CO2 + Allantoin  (cytosol)
   Genes: unknown gene

69. (S)(+)-Allantoin racemase (rxn02761_c0), EC 5.1.99.3
   Allantoin ⇌ (R)-Allantoin  (cytosol)
   Genes: (smc02427 or Annotated_BL225C.CDS.11912) or ((smc02427))

70. rxn04457 (rxn04457_c0)
   H+ + 5-Hydroxy-2-oxo-4-ureido-2,5-dihydro-1H-imidazole-5-carboxylate → CO2 + (R)-Allantoin  (cytosol)
   Genes: unknown gene

71. Ribonucleotide reductase: ADP (rxn05231), EC 1.17.4.1
   ADP + trdrd → H2O + dADP + trdox  (cytosol)
   Genes: smc01237 or smc01237

72. Ribonucleotide reductase: GDP (rxn05233), EC 1.17.4.1
   GDP + trdrd → H2O + dGDP + trdox  (cytosol)
   Genes: smc01237 or smc01237

Genes: Annotated_BL225C.CDS.10902, Annotated_BL225C.CDS.13080, smc04307, Annotated_BL225C.CDS.10703, Annotated_BL225C.CDS.11885, smc01491, smc02285, Annotated_BL225C.CDS.12629, smc03985, smc03937, Annotated_BL225C.CDS.13521, smc01818, Annotated_BL225C.CDS.12183, smc04292, smc04343, Annotated_BL225C.CDS.11252, Annotated_BL225C.CDS.11879, Annotated_BL225C.CDS.12859, smc04172, smc03099, Annotated_BL225C.CDS.13027, Annotated_BL225C.CDS.11331, Annotated_BL225C.CDS.13124, smc00621, smc02176, Annotated_BL225C.CDS.6898, smc01198, smc00339, Annotated_BL225C.CDS.13467, Annotated_BL225C.CDS.11315, Annotated_BL225C.CDS.11224, Annotated_BL225C.CDS.4448, Annotated_BL225C.CDS.11293, Annotated_BL225C.CDS.11031, Annotated_BL225C.CDS.3903, Annotated_BL225C.CDS.4433, Annotated_BL225C.CDS.11236, Annotated_BL225C.CDS.11247, Annotated_BL225C.CDS.13421, Annotated_BL225C.CDS.11313, Annotated_BL225C.CDS.11234, smc01288, smc01942, smc01831, smc01830, smc01832, smc01939, smc01941, smc01837, Annotated_BL225C.CDS.11350, smc02386, smc04018, smc02698, smc00595, smc00577, Annotated_BL225C.CDS.12553, smc02659, Annotated_BL225C.CDS.12234, Annotated_BL225C.CDS.13550, Annotated_BL225C.CDS.12660, Annotated_BL225C.CDS.11563, smc00091, Annotated_BL225C.CDS.12661, smc00090, Annotated_BL225C.CDS.11562, smc00554, smc00508, smc04088, smc00815, Annotated_BL225C.CDS.11278, smc00719, smc00643, Annotated_BL225C.CDS.10831, smc00945, smc00394, Annotated_BL225C.CDS.12138, smc01533, Annotated_BL225C.CDS.12610, Annotated_BL225C.CDS.12136, smc03175, smc01105, Annotated_BL225C.CDS.12611, Annotated_BL225C.CDS.11971, smc04120, smc00850, smc04123, Annotated_BL225C.CDS.12260, Annotated_BL225C.CDS.12595, Annotated_BL225C.CDS.12266, Annotated_BL225C.CDS.12602, Annotated_BL225C.CDS.12264, Annotated_BL225C.CDS.12601, Annotated_BL225C.CDS.12402, Annotated_BL225C.CDS.12480, Annotated_BL225C.CDS.12989, Annotated_BL225C.CDS.10897, smc02074, Annotated_BL225C.CDS.12605, Annotated_BL225C.CDS.11814, smc04449, smc02427, Annotated_BL225C.CDS.11912, smc00993, smc00615, smc04002, smc04001, smc00614, smc00494, smc00488, smc00493, smc00495, Annotated_BL225C.CDS.12246, smc01237